A KEGG organism pathway
Organism: Kineobactrum salinum (Prokaryotes > Bacteria > other Gammaproteobacteria > Kineobactrum)
Genes are placed on KEGG's reference pathway by orthology. The organism may not use every step.

Reaction sequence 1:
1) Pyruvate => (S)-2-Acetolactate. (S)-2-Acetolactate + CO2 <=> 2 Pyruvate (R00226, EC 2.2.1.6). Catalysed by acetolactate synthase I/II/III large subunit: G3T16_02515, ilvB (G3T16_03475), G3T16_04485, G3T16_05190, G3T16_06560, G3T16_08450, G3T16_14075; acetolactate synthase I/III small subunit: ilvN (G3T16_14080).
2) (S)-2-Acetolactate <=> 3-Hydroxy-3-methyl-2-oxobutanoic acid (R05071, EC 1.1.1.86). Catalysed by ketol-acid reductoisomerase: ilvC (G3T16_14085).
3) 3-Hydroxy-3-methyl-2-oxobutanoic acid => (R)-2,3-Dihydroxy-3-methylbutanoate. (R)-2,3-Dihydroxy-3-methylbutanoate + NADP+ <=> 3-Hydroxy-3-methyl-2-oxobutanoic acid + NADPH + H+ (R04440, EC 1.1.1.86). Catalysed by ketol-acid reductoisomerase: ilvC.
Alternative to steps 2-3: (S)-2-Acetolactate => (R)-2,3-Dihydroxy-3-methylbutanoate. (R)-2,3-Dihydroxy-3-methylbutanoate + NADP+ <=> (S)-2-Acetolactate + NADPH + H+ (R04439, EC 1.1.1.86). Catalysed by ketol-acid reductoisomerase: ilvC.
4) (R)-2,3-Dihydroxy-3-methylbutanoate => 3-Methyl-2-oxobutanoic acid. (R)-2,3-Dihydroxy-3-methylbutanoate <=> 3-Methyl-2-oxobutanoic acid + H2O (R04441, EC 4.2.1.9). Catalysed by dihydroxy-acid dehydratase: ilvD (G3T16_09980).
5) 3-Methyl-2-oxobutanoic acid <=> L-Valine. L-Valine + 2-Oxoglutarate <=> 3-Methyl-2-oxobutanoic acid + L-Glutamate (R01214, EC 2.6.1.42). Catalysed by branched-chain amino acid aminotransferase: G3T16_03590, G3T16_10020.
6) New starting compound: 2-Oxobutanoate => (S)-2-Aceto-2-hydroxybutanoate. Pyruvate + 2-Oxobutanoate <=> (S)-2-Aceto-2-hydroxybutanoate + CO2 (R08648, EC 2.2.1.6). Catalysed by acetolactate synthase I/II/III large subunit: G3T16_02515, ilvB, G3T16_04485, G3T16_05190, G3T16_06560, G3T16_08450, G3T16_14075; acetolactate synthase I/III small subunit: ilvN.
7) (S)-2-Aceto-2-hydroxybutanoate <=> (R)-3-Hydroxy-3-methyl-2-oxopentanoate (R05069, EC 1.1.1.86). Catalysed by ketol-acid reductoisomerase: ilvC.
8) (R)-3-Hydroxy-3-methyl-2-oxopentanoate => (R)-2,3-Dihydroxy-3-methylpentanoate. (R)-2,3-Dihydroxy-3-methylpentanoate + NADP+ <=> (R)-3-Hydroxy-3-methyl-2-oxopentanoate + NADPH + H+ (R05068, EC 1.1.1.86). Catalysed by ketol-acid reductoisomerase: ilvC.
9) (R)-2,3-Dihydroxy-3-methylpentanoate => (S)-3-Methyl-2-oxopentanoic acid. (R)-2,3-Dihydroxy-3-methylpentanoate <=> (S)-3-Methyl-2-oxopentanoic acid + H2O (R05070, EC 4.2.1.9). Catalysed by dihydroxy-acid dehydratase: ilvD.
10) (S)-3-Methyl-2-oxopentanoic acid <=> L-Isoleucine. L-Isoleucine + 2-Oxoglutarate <=> (S)-3-Methyl-2-oxopentanoic acid + L-Glutamate (R02199, EC 2.6.1.42). Catalysed by branched-chain amino acid aminotransferase: G3T16_03590, G3T16_10020.

Reaction sequence 2:
1) L-Aspartate => 4-Phospho-L-aspartate. ATP + L-Aspartate <=> ADP + 4-Phospho-L-aspartate (R00480, EC 2.7.2.4). Catalysed by aspartate kinase: G3T16_02940, G3T16_14770, G3T16_17805.
2) 4-Phospho-L-aspartate => L-Aspartate 4-semialdehyde. L-Aspartate 4-semialdehyde + Orthophosphate + NADP+ <=> 4-Phospho-L-aspartate + NADPH + H+ (R02291, EC 1.2.1.11). Catalysed by aspartate-semialdehyde dehydrogenase: G3T16_19590.
3) L-Aspartate 4-semialdehyde => (2S,4S)-4-Hydroxy-2,3,4,5-tetrahydrodipicolinate. L-Aspartate 4-semialdehyde + Pyruvate <=> (2S,4S)-4-Hydroxy-2,3,4,5-tetrahydrodipicolinate + H2O (R10147, EC 4.3.3.7). Catalysed by 4-hydroxy-tetrahydrodipicolinate synthase: G3T16_16005.
4) (2S,4S)-4-Hydroxy-2,3,4,5-tetrahydrodipicolinate => 2,3,4,5-Tetrahydrodipicolinate. 2,3,4,5-Tetrahydrodipicolinate + NAD+ + H2O <=> (2S,4S)-4-Hydroxy-2,3,4,5-tetrahydrodipicolinate + NADH + H+ (R04198, EC 1.17.1.8). Catalysed by 4-hydroxy-tetrahydrodipicolinate reductase: dapB (G3T16_13570). Alternatively: 2,3,4,5-Tetrahydrodipicolinate + NADP+ + H2O <=> (2S,4S)-4-Hydroxy-2,3,4,5-tetrahydrodipicolinate + NADPH + H+ (R04199, EC 1.17.1.8). Catalysed by 4-hydroxy-tetrahydrodipicolinate reductase: dapB.
5) 2,3,4,5-Tetrahydrodipicolinate => N-Succinyl-2-L-amino-6-oxoheptanedioate. Succinyl-CoA + 2,3,4,5-Tetrahydrodipicolinate + H2O <=> CoA + N-Succinyl-2-L-amino-6-oxoheptanedioate (R04365, EC 2.3.1.117). Catalysed by 2,3,4,5-tetrahydropyridine-2,6-dicarboxylate N-succinyltransferase: dapD (G3T16_16045).
6) N-Succinyl-2-L-amino-6-oxoheptanedioate => N-Succinyl-LL-2,6-diaminoheptanedioate. N-Succinyl-LL-2,6-diaminoheptanedioate + 2-Oxoglutarate <=> N-Succinyl-2-L-amino-6-oxoheptanedioate + L-Glutamate (R04475, EC 2.6.1.17). Catalysed by acetylornithine/N-succinyldiaminopimelate aminotransferase: G3T16_07150; N-succinyldiaminopimelate aminotransferase: G3T16_16065.
7) N-Succinyl-LL-2,6-diaminoheptanedioate => LL-2,6-Diaminoheptanedioate. N-Succinyl-LL-2,6-diaminoheptanedioate + H2O <=> Succinate + LL-2,6-Diaminoheptanedioate (R02734, EC 3.5.1.18). Catalysed by succinyl-diaminopimelate desuccinylase: G3T16_05650, dapE (G3T16_16040).
8) LL-2,6-Diaminoheptanedioate <=> meso-2,6-Diaminoheptanedioate (R02735, EC 5.1.1.7). Catalysed by diaminopimelate epimerase: dapF (G3T16_07435).
9) meso-2,6-Diaminoheptanedioate => L-Lysine. meso-2,6-Diaminoheptanedioate <=> L-Lysine + CO2 (R00451, EC 4.1.1.20). Catalysed by diaminopimelate decarboxylase: G3T16_04410, lysA (G3T16_07430).

Reaction sequence 3:
1) Chorismate => Anthranilate. Chorismate + Ammonia <=> Anthranilate + Pyruvate + H2O (R00985, EC 4.1.3.27). Catalysed by anthranilate synthase component I: G3T16_11710; anthranilate synthase component II: G3T16_11725. Alternatively: Chorismate + L-Glutamine <=> Anthranilate + Pyruvate + L-Glutamate (R00986, EC 4.1.3.27). Catalysed by anthranilate synthase component I: G3T16_11710; anthranilate synthase component II: G3T16_11725.
2) Anthranilate => N-(5-Phospho-D-ribosyl)anthranilate. N-(5-Phospho-D-ribosyl)anthranilate + Diphosphate <=> Anthranilate + 5-Phospho-alpha-D-ribose 1-diphosphate (R01073, EC 2.4.2.18). Catalysed by anthranilate phosphoribosyltransferase: trpD (G3T16_11730).
3) N-(5-Phospho-D-ribosyl)anthranilate <=> 1-(2-Carboxyphenylamino)-1-deoxy-D-ribulose 5-phosphate (R03509, EC 5.3.1.24). Catalysed by phosphoribosylanthranilate isomerase: G3T16_19610.
4) 1-(2-Carboxyphenylamino)-1-deoxy-D-ribulose 5-phosphate => Indoleglycerol phosphate. 1-(2-Carboxyphenylamino)-1-deoxy-D-ribulose 5-phosphate <=> Indoleglycerol phosphate + CO2 + H2O (R03508, EC 4.1.1.48). Catalysed by indole-3-glycerol phosphate synthase: trpC (G3T16_11735).
5) Indoleglycerol phosphate => L-Tryptophan. L-Serine + Indoleglycerol phosphate <=> L-Tryptophan + D-Glyceraldehyde 3-phosphate + H2O (R02722, EC 4.2.1.20). Catalysed by tryptophan synthase alpha chain: G3T16_06375, G3T16_19620; tryptophan synthase beta chain: trpB (G3T16_19615).

Reaction sequence 4:
1) L-Aspartate => 4-Phospho-L-aspartate. Reaction R00480 (G3T16_02940, G3T16_14770, G3T16_17805), as in step 1 of reaction sequence 2.
2) 4-Phospho-L-aspartate => L-Aspartate 4-semialdehyde. Reaction R02291 (G3T16_19590), as in step 2 of reaction sequence 2.
3) L-Aspartate 4-semialdehyde => L-Homoserine. L-Homoserine + NAD+ <=> L-Aspartate 4-semialdehyde + NADH + H+ (R01773, EC 1.1.1.3). Catalysed by homoserine dehydrogenase: G3T16_17150. Alternatively: L-Homoserine + NADP+ <=> L-Aspartate 4-semialdehyde + NADPH + H+ (R01775, EC 1.1.1.3). Catalysed by homoserine dehydrogenase: G3T16_17150.
4) L-Homoserine => O-Phospho-L-homoserine. ATP + L-Homoserine <=> ADP + O-Phospho-L-homoserine (R01771, EC 2.7.1.39). Catalysed by phosphoserine / homoserine phosphotransferase: thrH (G3T16_00215).
5) O-Phospho-L-homoserine => L-Threonine. O-Phospho-L-homoserine + H2O <=> L-Threonine + Orthophosphate (R01466, EC 4.2.3.1). Catalysed by threonine synthase: G3T16_17155.

Reaction sequence 5:
1) L-Glutamate => N-Acetyl-L-glutamate. Acetyl-CoA + L-Glutamate <=> CoA + N-Acetyl-L-glutamate (R00259, EC 2.3.1.1). Catalysed by amino-acid N-acetyltransferase: argA (G3T16_09990).
2) N-Acetyl-L-glutamate => N-Acetyl-L-glutamate 5-phosphate. ATP + N-Acetyl-L-glutamate <=> ADP + N-Acetyl-L-glutamate 5-phosphate (R02649, EC 2.7.2.8). Catalysed by acetylglutamate kinase: argB (G3T16_09165).
3) N-Acetyl-L-glutamate 5-phosphate => N-Acetyl-L-glutamate 5-semialdehyde. N-Acetyl-L-glutamate 5-semialdehyde + Orthophosphate + NADP+ <=> N-Acetyl-L-glutamate 5-phosphate + NADPH + H+ (R03443, EC 1.2.1.38). Catalysed by N-acetyl-gamma-glutamyl-phosphate reductase: G3T16_11865.
4) N-Acetyl-L-glutamate 5-semialdehyde => N-Acetylornithine. N-Acetylornithine + 2-Oxoglutarate <=> N-Acetyl-L-glutamate 5-semialdehyde + L-Glutamate (R02283, EC 2.6.1.11). Catalysed by acetylornithine/N-succinyldiaminopimelate aminotransferase: G3T16_07150.
5) N-Acetylornithine => L-Ornithine. N-Acetylornithine + H2O <=> Acetate + L-Ornithine (R00669, EC 3.5.1.16). Catalysed by acetylornithine deacetylase: argE (G3T16_09995).

Reaction sequence 6:
1) D-Fructose 6-phosphate + D-Glyceraldehyde 3-phosphate <=> D-Erythrose 4-phosphate + D-Xylulose 5-phosphate (R01067, EC 2.2.1.1). Catalysed by transketolase: tkt (G3T16_08920).
2) D-Erythrose 4-phosphate + D-Fructose 6-phosphate <=> Sedoheptulose 7-phosphate + D-Glyceraldehyde 3-phosphate. Sedoheptulose 7-phosphate + D-Glyceraldehyde 3-phosphate <=> D-Erythrose 4-phosphate + D-Fructose 6-phosphate (R08575, EC 2.2.1.2). Catalysed by transaldolase: tal (G3T16_00765).
3) Sedoheptulose 7-phosphate + D-Glyceraldehyde 3-phosphate <=> D-Ribose 5-phosphate + D-Xylulose 5-phosphate (R01641, EC 2.2.1.1). Catalysed by transketolase: tkt.
4) D-Xylulose 5-phosphate <=> D-Ribulose 5-phosphate. D-Ribulose 5-phosphate <=> D-Xylulose 5-phosphate (R01529, EC 5.1.3.1). Catalysed by ribulose-phosphate 3-epimerase: rpe (G3T16_11705).
5) D-Ribulose 5-phosphate <=> D-Ribose 5-phosphate. D-Ribose 5-phosphate <=> D-Ribulose 5-phosphate (R01056, EC 5.3.1.6). Catalysed by ribose 5-phosphate isomerase A: rpiA (G3T16_08820).

Reaction sequence 7:
1) 3-Phospho-D-glycerate <=> 3-Phosphonooxypyruvate. 3-Phospho-D-glycerate + NAD+ <=> 3-Phosphonooxypyruvate + NADH + H+ (R01513, EC 1.1.1.95). Catalysed by D-3-phosphoglycerate dehydrogenase / 2-oxoglutarate reductase: serA (G3T16_08830), G3T16_20570.
2) 3-Phosphonooxypyruvate <=> O-Phospho-L-serine. O-Phospho-L-serine + 2-Oxoglutarate <=> 3-Phosphonooxypyruvate + L-Glutamate (R04173, EC 2.6.1.52). Catalysed by phosphoserine aminotransferase: serC (G3T16_03950).
3) O-Phospho-L-serine => L-Serine. O-Phospho-L-serine + H2O <=> L-Serine + Orthophosphate (R00582, EC 3.1.3.3). Catalysed by phosphoserine phosphatase: serB (G3T16_10690); phosphoserine / homoserine phosphotransferase: thrH.

Reaction sequence 8:
1) Oxaloacetate + Acetyl-CoA => Citrate. Citrate + CoA <=> Acetyl-CoA + H2O + Oxaloacetate (R00351, EC 2.3.3.1). Catalysed by citrate synthase: gltA (G3T16_02190).
2) Citrate => Isocitrate. Citrate <=> cis-Aconitate + H2O (R01325, EC 4.2.1.3). Catalysed by aconitate hydratase 2 / 2-methylisocitrate dehydratase: acnB (G3T16_19705). Then: Isocitrate <=> cis-Aconitate + H2O (R01900, EC 4.2.1.3). Catalysed by aconitate hydratase 2 / 2-methylisocitrate dehydratase: acnB. Alternatively: Citrate <=> Isocitrate (R01324, EC 4.2.1.3). Catalysed by aconitate hydratase 2 / 2-methylisocitrate dehydratase: acnB.
3) Isocitrate => 2-Oxoglutarate. Isocitrate + NADP+ <=> Oxalosuccinate + NADPH + H+ (R01899, EC 1.1.1.42). Catalysed by isocitrate dehydrogenase: icd (G3T16_00145). Then: Oxalosuccinate <=> 2-Oxoglutarate + CO2 (R00268, EC 1.1.1.42). Catalysed by isocitrate dehydrogenase: icd. Alternatively: Isocitrate + NADP+ <=> 2-Oxoglutarate + CO2 + NADPH + H+ (R00267, EC 1.1.1.42). Catalysed by isocitrate dehydrogenase: icd.

Reaction sequence 9:
1) L-Glutamate => L-Glutamyl 5-phosphate. ATP + L-Glutamate <=> ADP + L-Glutamyl 5-phosphate (R00239, EC 2.7.2.11). Catalysed by glutamate 5-kinase: G3T16_13360.
2) L-Glutamyl 5-phosphate => L-Glutamate 5-semialdehyde. L-Glutamate 5-semialdehyde + Orthophosphate + NADP+ <=> L-Glutamyl 5-phosphate + NADPH + H+ (R03313, EC 1.2.1.41). Catalysed by glutamate-5-semialdehyde dehydrogenase: G3T16_07130.
3) L-Glutamate 5-semialdehyde => (S)-1-Pyrroline-5-carboxylate. L-Glutamate 5-semialdehyde <=> (S)-1-Pyrroline-5-carboxylate + H2O (R03314). Non-enzymatic.
4) (S)-1-Pyrroline-5-carboxylate => L-Proline. L-Proline + NADP+ <=> (S)-1-Pyrroline-5-carboxylate + NADPH + H+ (R01251, EC 1.5.1.2). Catalysed by pyrroline-5-carboxylate reductase: G3T16_09055.

Reaction sequence 10:
1) Carbamoyl phosphate + L-Ornithine => L-Citrulline. Carbamoyl phosphate + L-Ornithine <=> Orthophosphate + L-Citrulline (R01398, EC 2.1.3.3). Catalysed by ornithine carbamoyltransferase: argF (G3T16_07155).
2) L-Citrulline + L-Aspartate => N-(L-Arginino)succinate. ATP + L-Citrulline + L-Aspartate <=> AMP + Diphosphate + N-(L-Arginino)succinate (R01954, EC 6.3.4.5). Catalysed by argininosuccinate synthase: G3T16_04995.
3) N-(L-Arginino)succinate => L-Arginine + Fumarate. N-(L-Arginino)succinate <=> Fumarate + L-Arginine (R01086, EC 4.3.2.1). Catalysed by argininosuccinate lyase: argH (G3T16_07420).

Reaction sequence 11:
1) L-Serine => O-Acetyl-L-serine. L-Serine + Acetyl-CoA <=> O-Acetyl-L-serine + CoA (R00586, EC 2.3.1.30). Catalysed by serine O-acetyltransferase: cysE (G3T16_10900).
2) O-Acetyl-L-serine + Hydrogen sulfide => L-Cysteine. O-Acetyl-L-serine + Hydrogen sulfide <=> L-Cysteine + Acetate (R00897, EC 2.5.1.47). Catalysed by cysteine synthase: cysK (G3T16_01435), G3T16_04025, G3T16_09935, cysK (G3T16_14405).

Reaction sequence 12 (genes listed for only part of it):
1) 5-Phospho-alpha-D-ribose 1-diphosphate => 1-(5-Phospho-D-ribosyl)-ATP. 1-(5-Phospho-D-ribosyl)-ATP + Diphosphate <=> ATP + 5-Phospho-alpha-D-ribose 1-diphosphate (R01071, EC 2.4.2.17). Catalysed by ATP phosphoribosyltransferase: G3T16_15525; ATP phosphoribosyltransferase regulatory subunit: G3T16_12335.
2) 1-(5-Phospho-D-ribosyl)-ATP => Phosphoribosyl-AMP. 1-(5-Phospho-D-ribosyl)-ATP + H2O <=> Phosphoribosyl-AMP + Diphosphate (R04035, EC 3.6.1.31). Catalysed by phosphoribosyl-ATP pyrophosphohydrolase: hisE (G3T16_02025), G3T16_10780.
3) Phosphoribosyl-AMP => 5-(5-Phospho-D-ribosylaminoformimino)-1-(5-phosphoribosyl)-imidazole-4-carboxamide. Phosphoribosyl-AMP + H2O <=> 5-(5-Phospho-D-ribosylaminoformimino)-1-(5-phosphoribosyl)-imidazole-4-carboxamide (R04037, EC 3.5.4.19). Catalysed by phosphoribosyl-AMP cyclohydrolase: hisI (G3T16_10785).
4) 5-(5-Phospho-D-ribosylaminoformimino)-1-(5-phosphoribosyl)-imidazole-4-carboxamide <=> N-(5'-Phospho-D-1'-ribulosylformimino)-5-amino-1-(5''-phospho-D-ribosyl)-4-imidazolecarboxamide (R04640, EC 5.3.1.16). Catalysed by phosphoribosylformimino-5-aminoimidazole carboxamide ribotide isomerase: hisA (G3T16_10540).
5) N-(5'-Phospho-D-1'-ribulosylformimino)-5-amino-1-(5''-phospho-D-ribosyl)-4-imidazolecarboxamide => D-erythro-1-(Imidazol-4-yl)glycerol 3-phosphate. N-(5'-Phospho-D-1'-ribulosylformimino)-5-amino-1-(5''-phospho-D-ribosyl)-4-imidazolecarboxamide + L-Glutamine <=> D-erythro-1-(Imidazol-4-yl)glycerol 3-phosphate + 1-(5'-Phosphoribosyl)-5-amino-4-imidazolecarboxamide + L-Glutamate (R04558, EC 4.3.2.10). Catalysed by imidazole glycerol-phosphate synthase subunit HisF: hisF (G3T16_10545); imidazole glycerol-phosphate synthase subunit HisH: hisH (G3T16_10535).
6) D-erythro-1-(Imidazol-4-yl)glycerol 3-phosphate => 3-(Imidazol-4-yl)-2-oxopropyl phosphate. D-erythro-1-(Imidazol-4-yl)glycerol 3-phosphate <=> 3-(Imidazol-4-yl)-2-oxopropyl phosphate + H2O (R03457, EC 4.2.1.19). Catalysed by imidazoleglycerol-phosphate dehydratase: hisB (G3T16_10530).
7) 3-(Imidazol-4-yl)-2-oxopropyl phosphate => L-Histidinol phosphate. Reaction R03243. No gene is listed for this step.
8) L-Histidinol phosphate => L-Histidinol. Reaction R03013. No gene is listed for this step.
9) L-Histidinol => L-Histidinal. Reaction R03012. No gene is listed for this step.
10) L-Histidinal => L-Histidine. Reaction R01163. No gene is listed for this step.

Reaction sequence 13 (genes listed for only part of it):
1) Phosphoenolpyruvate + D-Erythrose 4-phosphate => 2-Dehydro-3-deoxy-D-arabino-heptonate 7-phosphate. Phosphoenolpyruvate + D-Erythrose 4-phosphate + H2O <=> 2-Dehydro-3-deoxy-D-arabino-heptonate 7-phosphate + Orthophosphate (R01826, EC 2.5.1.54). Catalysed by 3-deoxy-7-phosphoheptulonate synthase: G3T16_08425, G3T16_16335, G3T16_20625.
2) 2-Dehydro-3-deoxy-D-arabino-heptonate 7-phosphate => 3-Dehydroquinate. 2-Dehydro-3-deoxy-D-arabino-heptonate 7-phosphate <=> 3-Dehydroquinate + Orthophosphate (R03083, EC 4.2.3.4). Catalysed by 3-dehydroquinate synthase: aroB (G3T16_10880).
3) 3-Dehydroquinate => 3-Dehydroshikimate. 3-Dehydroquinate <=> 3-Dehydroshikimate + H2O (R03084, EC 4.2.1.10). Catalysed by 3-dehydroquinate dehydratase II: aroQ (G3T16_11790).
4) 3-Dehydroshikimate => Shikimate. Reaction R02413. No gene is listed for this step.
5) Shikimate => Shikimate 3-phosphate. ATP + Shikimate <=> ADP + Shikimate 3-phosphate (R02412, EC 2.7.1.71). Catalysed by shikimate kinase: aroK (G3T16_10875), G3T16_11295.
6) Shikimate 3-phosphate => 5-O-(1-Carboxyvinyl)-3-phosphoshikimate. Phosphoenolpyruvate + Shikimate 3-phosphate <=> Orthophosphate + 5-O-(1-Carboxyvinyl)-3-phosphoshikimate (R03460, EC 2.5.1.19). Catalysed by 3-phosphoshikimate 1-carboxyvinyltransferase: aroA (G3T16_05630).
7) 5-O-(1-Carboxyvinyl)-3-phosphoshikimate => Chorismate. Reaction R01714. No gene is listed for this step.

Reaction sequence 14 (genes listed for only part of it):
1) Glycerone phosphate <=> D-Glyceraldehyde 3-phosphate. D-Glyceraldehyde 3-phosphate <=> Glycerone phosphate (R01015, EC 5.3.1.1). Catalysed by triosephosphate isomerase (TIM): G3T16_05975.
2) D-Glyceraldehyde 3-phosphate <=> 3-Phospho-D-glyceroyl phosphate. D-Glyceraldehyde 3-phosphate + Orthophosphate + NAD+ <=> 3-Phospho-D-glyceroyl phosphate + NADH + H+ (R01061, EC 1.2.1.12). Catalysed by glyceraldehyde 3-phosphate dehydrogenase (phosphorylating): gap (G3T16_01295), G3T16_01300, G3T16_20080.
3) 3-Phospho-D-glyceroyl phosphate <=> 3-Phospho-D-glycerate. ATP + 3-Phospho-D-glycerate <=> ADP + 3-Phospho-D-glyceroyl phosphate (R01512, EC 2.7.2.3). Catalysed by phosphoglycerate kinase: G3T16_08910.
4) 3-Phospho-D-glycerate <=> 2-Phospho-D-glycerate. Reaction R01518. No gene is listed for this step.
5) 2-Phospho-D-glycerate <=> Phosphoenolpyruvate. Reaction R00658. No gene is listed for this step.
6) Phosphoenolpyruvate => Pyruvate. ATP + Pyruvate <=> ADP + Phosphoenolpyruvate (R00200, EC 2.7.1.40). Catalysed by pyruvate kinase: pyk (G3T16_08680).

Reaction sequence 15 (genes listed for only part of it):
1) Pyruvate => (R)-2-Methylmalate. Reaction R07399. No gene is listed for this step.
2) (R)-2-Methylmalate => 2-Methylmaleate. (R)-2-Methylmalate <=> 2-Methylmaleate + H2O (R03896, EC 4.2.1.35). Catalysed by 3-isopropylmalate/(R)-2-methylmalate dehydratase large subunit: leuC (G3T16_19575); 3-isopropylmalate/(R)-2-methylmalate dehydratase small subunit: leuD (G3T16_19580).
3) 2-Methylmaleate => D-erythro-3-Methylmalate. 2-Methylmaleate + H2O <=> D-erythro-3-Methylmalate (R03898, EC 4.2.1.35). Catalysed by 3-isopropylmalate/(R)-2-methylmalate dehydratase large subunit: leuC; 3-isopropylmalate/(R)-2-methylmalate dehydratase small subunit: leuD.
4) D-erythro-3-Methylmalate => 2-Oxobutanoate. 2-Oxobutanoate + CO2 + NADH + H+ <=> D-erythro-3-Methylmalate + NAD+ (R00994, EC 1.1.1.85). Catalysed by 3-isopropylmalate dehydrogenase: leuB (G3T16_19585).

Reaction sequence 16 (genes listed for only part of it):
1) D-Ribulose 5-phosphate + Formaldehyde <=> D-arabino-Hex-3-ulose 6-phosphate. Reaction R05338. No gene is listed for this step.
2) D-arabino-Hex-3-ulose 6-phosphate <=> D-Fructose 6-phosphate. Reaction R05339. No gene is listed for this step.
3) D-Fructose 6-phosphate <=> D-Fructose 1,6-bisphosphate. ATP + D-Fructose 6-phosphate <=> ADP + D-Fructose 1,6-bisphosphate (R00756, EC 2.7.1.11). Catalysed by ATP-dependent phosphofructokinase / diphosphate-dependent phosphofructokinase: G3T16_05115.
4) D-Fructose 1,6-bisphosphate <=> D-Glyceraldehyde 3-phosphate. D-Fructose 1,6-bisphosphate <=> Glycerone phosphate + D-Glyceraldehyde 3-phosphate (R01068, EC 4.1.2.13). Catalysed by fructose-bisphosphate aldolase, class II: G3T16_08905.

Further reactions:
L-Homoserine => O-Succinyl-L-homoserine. Succinyl-CoA + L-Homoserine <=> CoA + O-Succinyl-L-homoserine (R01777, EC 2.3.1.46). Catalysed by homoserine O-acetyltransferase/O-succinyltransferase: G3T16_09065.
N-Acetyl-L-citrulline => L-Citrulline. N-Acetyl-L-citrulline + H2O <=> Acetate + L-Citrulline (R09107, EC 3.5.1.16). Catalysed by acetylornithine deacetylase: argE.
L-Threonine => 2-Oxobutanoate. L-Threonine <=> 2-Oxobutanoate + Ammonia (R00996, EC 4.3.1.19). Catalysed by threonine dehydratase: G3T16_06190, ilvA (G3T16_08815), G3T16_09960.
L-Methionine => S-Adenosyl-L-methionine. Orthophosphate + Diphosphate + S-Adenosyl-L-methionine <=> ATP + L-Methionine + H2O (R00177, EC 2.5.1.6). Catalysed by S-adenosylmethionine synthetase: G3T16_09000.
Chorismate <=> Prephenate (R01715, EC 5.4.99.5). Catalysed by chorismate mutase / prephenate dehydratase: pheA (G3T16_03945).
Prephenate => Phenylpyruvate. Prephenate <=> Phenylpyruvate + H2O + CO2 (R01373, EC 4.2.1.51). Catalysed by chorismate mutase / prephenate dehydratase: pheA.
Phenylpyruvate => L-Phenylalanine. L-Phenylalanine + 2-Oxoglutarate <=> Phenylpyruvate + L-Glutamate (R00694, EC 2.6.1.1). Catalysed by aspartate aminotransferase: G3T16_04720.
3-(4-Hydroxyphenyl)pyruvate => L-Tyrosine. L-Tyrosine + 2-Oxoglutarate <=> 3-(4-Hydroxyphenyl)pyruvate + L-Glutamate (R00734, EC 2.6.1.1). Catalysed by aspartate aminotransferase: G3T16_04720.
L-Arogenate => L-Phenylalanine. L-Arogenate <=> L-Phenylalanine + H2O + CO2 (R00691, EC 4.2.1.51). Catalysed by chorismate mutase / prephenate dehydratase: pheA.
D-Ribose 5-phosphate => 5-Phospho-alpha-D-ribose 1-diphosphate. ATP + D-Ribose 5-phosphate <=> AMP + 5-Phospho-alpha-D-ribose 1-diphosphate (R01049, EC 2.7.6.1). Catalysed by ribose-phosphate pyrophosphokinase: prs (G3T16_12250), G3T16_15330.
L-Aspartate 4-semialdehyde => L-2,4-Diaminobutanoate. L-Glutamate + L-Aspartate 4-semialdehyde <=> 2-Oxoglutarate + L-2,4-Diaminobutanoate (R06977, EC 2.6.1.76). Catalysed by diaminobutyrate-2-oxoglutarate transaminase: ectB (G3T16_02950).
3-Methyl-2-oxobutanoic acid => alpha-Isopropylmalate. alpha-Isopropylmalate + CoA <=> Acetyl-CoA + 3-Methyl-2-oxobutanoic acid + H2O (R01213, EC 2.3.3.13). Catalysed by 2-isopropylmalate synthase: leuA (G3T16_09945).
alpha-Isopropylmalate => (2R,3S)-3-Isopropylmalate. (2R,3S)-3-Isopropylmalate <=> alpha-Isopropylmalate (R10170, EC 4.2.1.33). Catalysed by 3-isopropylmalate/(R)-2-methylmalate dehydratase large subunit: leuC; 3-isopropylmalate/(R)-2-methylmalate dehydratase small subunit: leuD.
(2R,3S)-3-Isopropylmalate => 4-Methyl-2-oxopentanoate. (2R,3S)-3-Isopropylmalate + NAD+ <=> 4-Methyl-2-oxopentanoate + CO2 + NADH + H+ (R10052, EC 1.1.1.85). Catalysed by 3-isopropylmalate dehydrogenase: leuB.
L-Aspartate <=> Oxaloacetate. L-Aspartate + 2-Oxoglutarate <=> Oxaloacetate + L-Glutamate (R00355, EC 2.6.1.1). Catalysed by aspartate aminotransferase: G3T16_04720.
L-Aspartate => L-Asparagine. ATP + L-Aspartate + L-Glutamine + H2O <=> AMP + Diphosphate + L-Asparagine + L-Glutamate (R00578, EC 6.3.5.4). Catalysed by asparagine synthase (glutamine-hydrolysing): G3T16_04140, G3T16_04260.
L-Glutamate => L-Glutamine. ATP + L-Glutamate + Ammonia <=> ADP + Orthophosphate + L-Glutamine (R00253, EC 6.3.1.2). Catalysed by glutamine synthetase: G3T16_06965, G3T16_08290, glnA (G3T16_10635), G3T16_11275, G3T16_13930.
L-Glutamine => L-Glutamate. 2 L-Glutamate + NADP+ <=> L-Glutamine + 2-Oxoglutarate + NADPH + H+ (R00114, EC 1.4.1.13). Catalysed by glutamate synthase (NADPH) large chain: gltB (G3T16_10885); glutamate synthase (NADPH) small chain: G3T16_10890.
Glycine <=> L-Serine. 5,10-Methylenetetrahydrofolate + Glycine + H2O <=> Tetrahydrofolate + L-Serine (R00945, EC 2.1.2.1). Catalysed by glycine hydroxymethyltransferase: G3T16_12710.
L-Serine => Pyruvate. L-Serine <=> Pyruvate + Ammonia (R00220, EC 4.3.1.17, 4.3.1.19). Catalysed by L-serine dehydratase: G3T16_00720; threonine dehydratase: G3T16_06190, ilvA, G3T16_09960.
L-Ornithine => L-Proline. L-Ornithine <=> L-Proline + Ammonia (R00671, EC 4.3.1.12). Catalysed by ornithine cyclodeaminase: G3T16_01960.
(S)-1-Pyrroline-5-carboxylate => L-Proline. L-Proline + NAD+ <=> (S)-1-Pyrroline-5-carboxylate + NADH + H+ (R01248, EC 1.5.1.2). Catalysed by pyrroline-5-carboxylate reductase: G3T16_09055.
O-Phospho-L-serine => L-Cysteine. O-Phospho-L-serine + Hydrogen sulfide <=> L-Cysteine + Orthophosphate (R07274, EC 2.5.1.47). Catalysed by cysteine synthase: cysK, G3T16_04025, G3T16_09935.
O-Acetyl-L-serine => S-Sulfo-L-cysteine. O-Acetyl-L-serine + Thiosulfate <=> S-Sulfo-L-cysteine + Acetate (R03132, EC 2.5.1.144). Catalysed by S-sulfo-L-cysteine synthase (O-acetyl-L-serine-dependent): cysM (G3T16_02760).
L-Leucine <=> 4-Methyl-2-oxopentanoate. L-Leucine + 2-Oxoglutarate <=> 4-Methyl-2-oxopentanoate + L-Glutamate (R01090, EC 2.6.1.42). Catalysed by branched-chain amino acid aminotransferase: G3T16_03590, G3T16_10020.

The pathway described above: Biosynthesis of amino acids - Kineobactrum salinum
KEGG pathway kim01230
Class: Pathway map

This map presents a modular architecture of the biosynthesis pathways of twenty amino acids, which may be viewed as consisting of the core part and its extensions. The core part is the KEGG module for conversion of three-carbon compounds from glyceraldehyde-3P to pyruvate, together with the pathways around serine and glycine. This KEGG module is the most conserved one in the KEGG MODULE database and is found in almost all the completely sequenced genomes. The extensions are the pathways containing the reaction modules RM001, RM033, RM032, and RM002 for biosynthesis of branched-chain amino acids (left) and basic amino acids (bottom), and the pathways for biosynthesis of histidine and aromatic amino acids (top right). It is interesting to note that the so-called essential amino acids that cannot be synthesized in human and other organisms generally appear in these extensions. Furthermore, the bottom extension of basic amino acids appears to be most divergent containing multiple pathways for lysine biosynthesis and multiple gene sets for arginine biosynthesis.

Modules complete in this genome:
Valine/isoleucine biosynthesis, pyruvate => valine / 2-oxobutanoate => isoleucine (M00019)
Serine biosynthesis, glycerate-3P => serine (M00020)
Cysteine biosynthesis, serine => cysteine (M00021)
Tryptophan biosynthesis, chorismate => tryptophan (M00023)
Ornithine biosynthesis, glutamate => ornithine (M00028)
Ectoine biosynthesis, aspartate => ectoine (M00033)
Citrate cycle, first carbon oxidation, oxaloacetate => 2-oxoglutarate (M00010)
PRPP biosynthesis, ribose-5P => PRPP (M00005)
Pentose phosphate pathway, non-oxidative phase, fructose-6P => ribose-5P (M00007)
Proline biosynthesis, glutamate => proline (M00015)
Lysine biosynthesis, succinyl-DAP pathway, aspartate => lysine (M00016)
Threonine biosynthesis, aspartate => homoserine => threonine (M00018)
Isoleucine biosynthesis, threonine => 2-oxobutanoate => isoleucine (M00570)
Leucine biosynthesis, 2-oxoisovalerate => 2-oxoisocaproate (M00432)
Arginine biosynthesis, ornithine => arginine (M00844)
